One subsystem of AGORA2 Bacillus cereus HuA3 9, a genome-scale metabolic model of Bacillus cereus HuA3 9, version 2.01: 3 reactions and 2 genes.

1. 3-Hydroxy-OPC4-CoA :NAD+ Oxidoreductase
   3-Hydroxy-OPC4-CoA + Nicotinamide adenine dinucleotide <=> 3-Oxo-OPC4-CoA + proton + Nicotinamide adenine dinucleotide - reduced  (cytosol)
   Genes: WP_002067994.1 or IGA_RS25820

2. 3-Hydroxy-OPC6-CoA:NAD+ Oxidoreductase
   3-Hydroxy-OPC6-CoA + Nicotinamide adenine dinucleotide <=> 3-Oxo-OPC6-CoA + proton + Nicotinamide adenine dinucleotide - reduced  (cytosol)
   Genes: IGA_RS25820 or WP_002067994.1

3. 3-Hydroxy-OPC8-CoA:NAD+ Oxidoreductase
   3-Hydroxy-OPC8-CoA + Nicotinamide adenine dinucleotide <=> 3-Oxo-OPC8-CoA + proton + Nicotinamide adenine dinucleotide - reduced  (cytosol)
   Genes: IGA_RS25820 or WP_002067994.1

Subsystem: Fatty acid biosynthesis